Path2Models BMID000000141762: Sulfur metabolism
Organism: Chlorobium phaeobacteroides (strain BS1)
9 reactions and 15 genes.
The model assigns no subsystems; reactions are grouped by the KEGG pathway of their KEGG reaction, so a group may be only a fragment of its pathway. Arrows are two-way because the pipeline did not curate directions.

1. ATP:adenylylsulfate 3'-phosphotransferase (MNXR513_i), EC 2.7.1.25
   H(+) + 3'-phosphoadenosine-5'-phosphosulfate + ADP ⇌ adenosine 5'-phosphosulfate + ATP  (intracellular)
   Genes: Cphamn1_1909 or Cphamn1_1898 or MetaCyc_GHME_1959_MONOMER

2. ATP:sulfate adenylyltransferase (MNXR4764_i), EC 2.7.7.4
   H(+) + ATP + sulfate ⇌ diphosphate(3-) + adenosine 5'-phosphosulfate  (intracellular)
   Genes: Cphamn1_1839 or MetaCyc_GHME_1888_MONOMER

3. 3'-Phospho-5'-adenylyl sulfate 3'-phosphohydrolase (MNXR966_i), EC 3.1.3.7
   H2O + 3'-phosphoadenosine-5'-phosphosulfate ⇌ adenosine 5'-phosphosulfate + phosphate  (intracellular)
   Genes: Cphamn1_1898 or Cphamn1_1909

4. AMP,sulfite:acceptor oxidoreductase (adenosine-5'-phosphosulfate-forming) (MNXR60852_i), EC 1.8.99.2
   H(+) + AMP + HSO(3)(-) + FAD ⇌ adenosine 5'-phosphosulfate + FADH2  (intracellular)
   Genes: Cphamn1_1837 or Cphamn1_1838

5. ADP:sulfate adenylyltransferase (MNXR4859_i), EC 2.7.7.5
   H(+) + sulfate + ADP ⇌ adenosine 5'-phosphosulfate + phosphate  (intracellular)
   Genes: Cphamn1_1839

6. Adenylylsulfate sulfohydrolase (MNXR5457_i), EC 3.6.2.1
   H2O + adenosine 5'-phosphosulfate ⇌ 2 H(+) + AMP + sulfate  (intracellular)
   Genes: Cphamn1_1839

7. O3-acetyl-L-serine:hydrogen-sulfide 2-amino-2-carboxyethyltransferase (MNXR30965_i), EC 2.5.1.47, 2.5.1.49, 2.5.1.65, 4.2.99.8
   acetate + L-cysteine zwitterion ⇌ O-acetyl-L-serine zwitterion + hydrogen sulfide  (intracellular)
   Genes: Cphamn1_2233 or MetaCyc_GHME_664_MONOMER or MetaCyc_GHME_2285_MONOMER or MetaCyc_GHME_2230_MONOMER

8. acetyl-CoA:L-serine O-acetyltransferase (MNXR4808_i), EC 2.3.1.30
   CoA + O-acetyl-L-serine zwitterion ⇌ acetyl-CoA(4-) + L-serine  (intracellular)
   Genes: Cphamn1_0921 or MetaCyc_GHME_946_MONOMER

9. Trithionate: (acceptor) oxidoreductase (MNXR56713_i), EC 1.8.99.3
   (O(3)S.S.SO(3))(2-) + H2O + 2 H2O + an oxidized electron acceptor ⇌ AH2 + 3 HSO(3)(-)  (intracellular)
   Genes: MetaCyc_GHME_1905_MONOMER or MetaCyc_GHME_1906_MONOMER

Genes: Cphamn1_1839, MetaCyc_GHME_1888_MONOMER, Cphamn1_1909, Cphamn1_1898, MetaCyc_GHME_1959_MONOMER, Cphamn1_2233, MetaCyc_GHME_664_MONOMER, MetaCyc_GHME_2285_MONOMER, MetaCyc_GHME_2230_MONOMER, Cphamn1_0921, MetaCyc_GHME_946_MONOMER, Cphamn1_1837, Cphamn1_1838, MetaCyc_GHME_1905_MONOMER, MetaCyc_GHME_1906_MONOMER